Valine, leucine, and isoleucine metabolism in an organism or community that the file does not name
Subsystem of Hpylori_iIT341.v1 (cnapy-org/metabolic-pathway-maps), a genome-scale metabolic model of an organism or community that the file does not name. It holds 3 reactions.
The model file names no subsystems; reactions are grouped by the subsystem or pathway that their identifiers have in BiGG, VMH, KEGG or MetaCyc, so a group may be only a fragment of its pathway.

1. leucine transaminase (LEUTA), EC 2.6.1.42, 2.6.1.6, 2.6.1.67
   2-Oxoglutarate + L-Leucine ⇌ 4-Methyl-2-oxopentanoate + L-Glutamate  (cytosol)

2. isoleucine transaminase (ILETA), EC 2.6.1.42
   2-Oxoglutarate + L-Isoleucine ⇌ (S)-3-Methyl-2-oxopentanoate + L-Glutamate  (cytosol)

3. valine transaminase (VALTA), EC 2.6.1.42, 2.6.1.6
   2-Oxoglutarate + L-Valine ⇌ 3-Methyl-2-oxobutanoate + L-Glutamate  (cytosol)